EMBL GEMs Corynebacterium kroppenstedtii DSM 44385: Sterol Biosynthesis
Organism: Corynebacterium kroppenstedtii DSM 44385
6 reactions and 3 genes.
The model file names no subsystems; reactions are grouped by the subsystem or pathway that their identifiers have in BiGG, VMH, KEGG or MetaCyc, so a group may be only a fragment of its pathway.

- ATP + R Mevalonate → ADP + H+ + R 5 Phosphomevalonate in the cytosol. Mevalonate kinase  atp (EC 2.7.1.36), encoded by WP_081429359.1.
- ATP + R 5 Phosphomevalonate → ADP + R 5 Diphosphomevalonate in the cytosol. Phosphomevalonate kinase (EC 2.7.4.2), encoded by CKROP_RS00155 [WP_012730716_1].
- ATP + R 5 Diphosphomevalonate → ADP + CO2 + Isopentenyl diphosphate + Phosphate in the cytosol. Diphosphomevalonate decarboxylase (EC 4.1.1.33), encoded by mvaD [WP_041628967_1].
- CTP + R Mevalonate → CDP + H+ + R 5 Phosphomevalonate in the cytosol. Mevalonate kinase  ctp (EC 2.7.1.36), encoded by WP_081429359.1.
- GTP + R Mevalonate → GDP + H+ + R 5 Phosphomevalonate in the cytosol. Mevalonate kinase  gtp (EC 2.7.1.36), encoded by WP_081429359.1.
- UTP + R Mevalonate → H+ + UDP + R 5 Phosphomevalonate in the cytosol. Mevalonate kinase  utp (EC 2.7.1.36), encoded by WP_081429359.1.

Genes: mvaD, WP_081429359.1, CKROP_RS00155